One carbon pool by folate in Pseudomonas aeruginosa
Subsystem of Pseudomonas_aeruginosa_BLD14_SEED_model (liaochen1988/Source_code_for_Pseudomonas_Metabolomics_Paper), a genome-scale metabolic model of Pseudomonas aeruginosa. It holds 10 reactions and 7 genes.
The model file names no subsystems; reactions are grouped by the subsystem or pathway that their identifiers have in BiGG, VMH, KEGG or MetaCyc, so a group may be only a fragment of its pathway.

1. 5-methyltetrahydrofolate:NADP+ oxidoreductase, EC 1.5.1.20
   NADP + 5-Methyltetrahydrofolate <=> NADPH + H+ + 5-10-Methylenetetrahydrofolate  (cytosol_0)
   Genes: fig|287.6640.peg.494

2. 5,10-methylenetetrahydrofolate:NADP+ oxidoreductase, EC 1.5.1.5
   NADP + 5-10-Methylenetetrahydrofolate <=> NADPH + 5-10-Methenyltetrahydrofolate  (cytosol_0)
   Genes: fig|287.6640.peg.3928 and fig|287.6640.peg.3928

3. 5,10-Methenyltetrahydrofolate 5-hydrolase(decyclizing), EC 3.5.4.9
   H2O + 5-10-Methenyltetrahydrofolate <=> H+ + 10-Formyltetrahydrofolate  (cytosol_0)
   Genes: fig|287.6640.peg.3928 and fig|287.6640.peg.3928

4. rxn03005, EC 2.1.2.2
   2 H+ + Tetrahydrofolate + N-Formyl-GAR <=> H2O + 5-10-Methenyltetrahydrofolate + GAR  (cytosol_0)
   Genes: fig|287.6640.peg.4819

5. S Aminomethyldihydrolipoylprotein 6S tetrahydrofolate aminomethyltransferase ammonia forming, EC 2.1.2.10
   H2O + 5-10-Methenyltetrahydrofolate <=> H+ + 5-Formyltetrahydrofolate  (cytosol_0)
   Genes: fig|287.6640.peg.4819

6. 5-Formyltetrahydrofolate:L-glutamate N-formiminotransferase, EC 2.1.2.5
   L-Glutamate + 5-Formyltetrahydrofolate <=> H+ + Tetrahydrofolate + N-Formyl-L-glutamate  (cytosol_0)
   Genes: fig|287.6640.peg.18

7. 5,6,7,8-Tetrahydrofolate:NADP+ oxidoreductase, EC 1.5.1.3
   NADP + Tetrahydrofolate <=> NADPH + H+ + Dihydrofolate  (cytosol_0)
   Genes: fig|287.6640.peg.1652 or fig|287.6640.peg.411

8. Dihydrofolate:NADP+ oxidoreductase, EC 1.5.1.3
   NADP + Dihydrofolate <=> NADPH + H+ + Folate  (cytosol_0)
   Genes: fig|287.6640.peg.1652 or fig|287.6640.peg.411

9. 5-Formyltetrahydrofolate cyclo-ligase (ADP-forming), EC 6.3.3.2
   ATP + 5-Formyltetrahydrofolate => ADP + Phosphate + 5-10-Methenyltetrahydrofolate  (cytosol_0)
   Genes: fig|287.6640.peg.6222

10. 5-methyltetrahydrofolate:NAD+ oxidoreductase, EC 1.5.1.20
   NAD + 5-Methyltetrahydrofolate <=> NADH + H+ + 5-10-Methylenetetrahydrofolate  (cytosol_0)
   Genes: fig|287.6640.peg.494

Genes: fig|287.6640.peg.494, fig|287.6640.peg.3928, fig|287.6640.peg.18, fig|287.6640.peg.6222, fig|287.6640.peg.4819, fig|287.6640.peg.1652, fig|287.6640.peg.411